Lactobacillus plantarum strain DietG20.2.2_EE (Tjmoutinho/Lactobacillus): Vitamin B6 metabolism
Organism: Lactiplantibacillus plantarum
7 reactions and 4 genes.
The model file names no subsystems; reactions are grouped by the subsystem or pathway that their identifiers have in BiGG, VMH, KEGG or MetaCyc, so a group may be only a fragment of its pathway.

1. D-erythrose 4-phosphate:NAD+ oxidoreductase, EC 1.2.1.72
   H2O + NAD + D-Erythrose4-phosphate -> NADH + 2 H+ + 4-Phosphoerythronate  (cytosol)
   Genes: 1590_._615_._peg_._2719

2. ATP:pyridoxal 5'-phosphotransferase, EC 2.7.1.35
   ATP + Pyridoxal <-> ADP + Pyridoxal phosphate + H+  (cytosol)
   Genes: 1590_._615_._peg_._2866

3. O-Phospho-4-hydroxy-L-threonine phospho-lyase (adding water), EC 4.2.3.1
   H2O + 4-(Phosphonooxy)-threonine -> Phosphate + 4-Hydroxy-L-threonine  (cytosol)
   Genes: 1590_._615_._peg_._3002

4. ATP:pyridoxine 5'-phosphotransferase, EC 2.7.1.-, 2.7.1.35
   ATP + Pyridoxol <-> ADP + H+ + Pyridoxine phosphate  (cytosol)
   Genes: 1590_._615_._peg_._2866

5. ATP:pyridoxal 5'-phosphotransferase, EC 2.7.1.35
   ATP + PM <-> ADP + H+ + Pyridoxamine phosphate  (cytosol)
   Genes: 1590_._615_._peg_._2866

6. O-Phospho-4-hydroxy-L-threonine:2-oxoglutarate aminotransferase, EC 2.6.1.52
   2-Oxoglutarate + 4-(Phosphonooxy)-threonine <-> L-Glutamate + 2-Oxo-3-hydroxy-4-phosphobutanoate  (cytosol)
   Genes: 1590_._615_._peg_._1392

7. Pyridoxal 5-phosphate synthase
   L-Glutamine + Glyceraldehyde3-phosphate + D-Ribulose5-phosphate -> 3 H2O + Phosphate + Pyridoxal phosphate + L-Glutamate + H+  (cytosol)

Genes: 1590_._615_._peg_._2719, 1590_._615_._peg_._2866, 1590_._615_._peg_._3002, 1590_._615_._peg_._1392